Lactobacillus sp. WDC04 (Tjmoutinho/Lactobacillus): Pantothenate and CoA biosynthesis
Organism: Paucilactobacillus wasatchensis
10 reactions and 7 genes.
The model file names no subsystems; reactions are grouped by the subsystem or pathway that their identifiers have in BiGG, VMH, KEGG or MetaCyc, so a group may be only a fragment of its pathway.

- ATP + PAN ⇌ ADP + H+ + 4-phosphopantothenate in the cytosol. ATP:pantothenate 4'-phosphotransferase (EC 2.7.1.33), encoded by 1335616_._4_._peg_._1204 or 1335616_._4_._peg_._1204.
- CTP + L-Cysteine + 4-phosphopantothenate → PPi + CMP + 2 H+ + (R)-4'-Phosphopantothenoyl-L-cysteine in the cytosol. (R)-4'-Phosphopantothenate:L-cysteine ligase (EC 6.3.2.5), encoded by 1335616_._4_._peg_._964.
- ATP + N-Pantothenoylcysteine ⇌ ADP + H+ + (R)-4'-Phosphopantothenoyl-L-cysteine in the cytosol. ATP:pantothenate 4'-phosphotransferase (EC 2.7.1.33), encoded by 1335616_._4_._peg_._1204.
- H+ + (R)-4'-Phosphopantothenoyl-L-cysteine → CO2 + Phosphopantetheine in the cytosol. N-[(R)-4'-Phosphopantothenoyl]-L-cysteine carboxy-lyase (EC 4.1.1.36), encoded by 1335616_._4_._peg_._964 and 1335616_._4_._peg_._964.
- ATP + Phosphopantetheine ⇌ PPi + Dephospho-CoA in the cytosol. ATP:pantetheine-4'-phosphate adenylyltransferase (EC 2.7.7.3), encoded by 1335616_._4_._peg_._1695.
- ATP + Dephospho-CoA → ADP + CoA + H+ in the cytosol. ATP:dephospho-CoA 3'-phosphotransferase (EC 2.7.1.24), encoded by 1335616_._4_._peg_._277.
- ATP + Pantetheine ⇌ ADP + H+ + Phosphopantetheine in the cytosol. ATP:pantothenate 4'-phosphotransferase (EC 2.7.1.33, 2.7.1.34), encoded by 1335616_._4_._peg_._1204.
- 2 H+ + Phosphopantetheine + apo-ACP → H2O + ACP in the cytosol. [Acyl-carrier-protein] 4'-pantetheine-phosphohydrolase (EC 3.1.4.14), no gene assigned.
- ATP + L-Cysteine + 4-phosphopantothenate → PPi + AMP + 2 H+ + (R)-4'-Phosphopantothenoyl-L-cysteine in the cytosol. (R)-4'-Phosphopantothenate:L-cysteine ligase (EC 6.3.2.5, 6.3.2.51), encoded by 1335616_._4_._peg_._964.
- NADP + Pantoate ⇌ NADPH + H+ + 2-Dehydropantoate in the cytosol. (R)-Pantoate:NADP+ 2-oxidoreductase (EC 1.1.1.169), encoded by (1335616_._4_._peg_._438 or 1335616_._4_._peg_._616 or 1335616_._4_._peg_._814) or (1335616_._4_._peg_._438 or 1335616_._4_._peg_._616 or 1335616_._4_._peg_._814).